Tyrosine metabolism in Moraxella catarrhalis 7169
Subsystem of AGORA2 Moraxella catarrhalis 7169, a genome-scale metabolic model of Moraxella catarrhalis 7169, version 2.01. It holds 7 reactions and 11 genes.
Reactions are grouped by the subsystem they have in other AGORA2 strains.

1. 3, 4-Dihydroxyphenylethyleneglycol:NAD+ Oxidoreductase (34DHOXPEGOX), EC 1.1.1.1
   3,4-Dihydroxymandelaldehyde + H+ + NADH ⇌ 3,4-Dihydroxyphenylethyleneglycol + NAD+  (cytoplasm)
   Genes: E9G_RS04000 or WP_003667935.1
   Rhea 31150; KEGG R04880; MetaNetX MNXR94833

2. Arogenate dehydrogenase (NAD+) (L_AROND), EC 1.3.1.43
   L-Arogenate + NAD+ ⇌ CO2 + NADH + L-tyrosine  (cytoplasm)
   Genes: 857581.3.1222_23_6.peg
   MetaNetX MNXR7251

3. Tyrosine Transaminase (TYRTA), EC 2.6.1.1, 2.6.1.5, 2.6.1.57, 2.6.1.9
   2-Oxoglutarate + L-tyrosine ⇌ 3-(4-hydroxyphenyl)pyruvate + L-glutamate  (cytoplasm)
   Genes: 857581.3.1924_20.peg
   KEGG R00734; MetaNetX MNXR105000

4. 3-Maleylpyruvate cis-trans-isomerase (MPTI)
   Maleylpyruvate ⇌ 3-Fumarylpyruvate  (cytoplasm)
   Genes: WP_036344896.1 or DQN50_RS02360 [WP_003659168.1] or WP_003656692.1 or DQN50_RS00040 [WP_003662217.1] or DQN50_RS07770 [WP_003665494.1]

5. prephenate dehydrogenase (PPND), EC 1.3.1.12
   NAD+ + Prephenate → 3-(4-hydroxyphenyl)pyruvate + CO2 + NADH  (cytoplasm)
   Genes: 857581.3.1222_23_6.peg
   MetaNetX MNXR4402

6. PrephenateNADP+ oxidoreductase(decarboxylating) (PPND2), EC 1.3.1.13
   NADP+ + Prephenate → 3-(4-hydroxyphenyl)pyruvate + CO2 + NADPH  (cytoplasm)
   Genes: E9G_RS05610
   MetaNetX MNXR4403

7. ATP:[protein]-L-tyrosine O-phosphotransferase (receptor-type) (PTPT)
   ATP + H+ + Protein tyrosine ⇌ Protein Tyrosine Phosphate + ADP  (cytoplasm)
   Genes: WP_003657694.1